1211813.139 (emmamglass/ProbioticsAndWomensHealth): Purine metabolism
Organism: Alistipes ihumii AP11
69 reactions and 57 genes.
The model file names no subsystems; reactions are grouped by the subsystem or pathway that their identifiers have in BiGG, VMH, KEGG or MetaCyc, so a group may be only a fragment of its pathway.
Identifiers like ald:GFH31_00020 are KEGG genes, often of other species, which seem to stand in for this genome's matching genes.

- GTP + ATP ⇌ Guanosine 5'-triphosphate,3'-diphosphate + AMP + 2 H+ in the cytosol. Gtp Diphosphokinase (EC 2.7.6.5), encoded by ald:GFH31_00020 or awu:BEN71_09365 or ald:GFH31_08955.
- H2O + Guanosine 5'-triphosphate,3'-diphosphate → Phosphate + H+ + Guanosine 3',5'-bis(diphosphate) in the cytosol. Guanosine-5'-Triphosphate,3'-Diphosphate Pyrophosphatase (EC 3.6.1.11, 3.6.1.40), encoded by top:TOPB45_0837 or ald:GFH31_10560.
- Guanosine 3',5'-bis(diphosphate) + H2O → GDP + PPi in the cytosol. Guanosine-3',5'-bis(diphosphate) 3'-pyrophosphohydrolase (EC 3.1.7.2), encoded by ald:GFH31_00020 or awu:BEN71_09365 or ald:GFH31_08955.
- APS + PPi → Sulfate + ATP in the cytosol. Sulfate Adenylyltransferase (EC 2.7.7.4), encoded by rpe:RPE_1761 or rha:RHA1_ro01518 or nio:NITINOP_1277 or gxl:H845_1736 or psey:GU243_10370 or cad:Curi_c25190.
- ATP + APS ⇌ 3-phosphoadenylylsulfate + ADP + H+ in the cytosol. Adenylylsulfate Kinase (EC 2.7.1.25), encoded by rpe:RPE_1761 or rha:RHA1_ro01518 or nio:NITINOP_1277 or gxl:H845_1736 or cad:Curi_c25190.
- ATP → cAMP + PPi + H+ in the cytosol. Adenylate Cyclase, Nucleus (EC 4.6.1.1), encoded by lep:Lepto7376_4199 or let:O77CONTIG1_02215 or aalg:AREALGSMS7_02191 or rhl:LPU83_pLPU83d0820 or mmic:RN08_1798 or bof:FQV39_14950 or cyc:PCC7424_5004.
- GTP → cGMP + PPi + H+ in the cytosol. Guanylate Cyclase, Nucleus (EC 4.6.1.1, 4.6.1.2), encoded by lep:Lepto7376_4199 or let:O77CONTIG1_02215 or aalg:AREALGSMS7_02191 or rhl:LPU83_pLPU83d0820 or mmic:RN08_1798 or bof:FQV39_14950 or cyc:PCC7424_5004.
- ATP + APS → AppppA + Sulfate + H+ in the cytosol. APS:ATP adenylyltransferase (EC 2.7.7.53), encoded by nac:AQV86_01485.
- H2O + AppppA ⇌ ATP + AMP + H+ in the cytosol. P1,P4-Bis(5'-Adenosyl)-Tetraphosphate Adenylohydrolase (EC 3.6.1.17, 3.6.1.61), encoded by opr:Ocepr_0595.
- ATP + ADP → Phosphate + H+ + AppppA in the cytosol. ADP:ATP adenylyltransferase (EC 2.7.7.53), encoded by nac:AQV86_01485.
- H2O + ATP → ADP + Phosphate + H+ in the cytosol. 3.6.4.9-RXN (EC 3.6.1.15, 3.6.1.3, 3.6.1.5), encoded by hel:HELO_3853 or cthd:CDO33_11130 or ald:GFH31_06305.
- H2O + L-Glutamine + PRPP → 5-Phosphoribosylamine + PPi + L-Glutamate + H+ in the cytosol. Glutamine Ribosylpyrophosphate 5-Phosphate Amidotransferase (EC 2.4.2.14), encoded by ald:GFH31_06155 or buy:D8S85_17805.
- ATP + Glycine + 5-Phosphoribosylamine → ADP + Phosphate + H+ + GAR in the cytosol. Phosphoribosylglycinamide Synthetase (EC 6.3.4.13), encoded by ald:GFH31_06495.
- 10-Formyltetrahydrofolate + GAR ⇌ H+ + Tetrahydrofolate + N-Formyl-GAR in the cytosol. Phosphoribosylglycinamide Formyltransferase (EC 2.1.2.2), encoded by ald:GFH31_01680.
- 10-Formyltetrahydrofolate + AICAR ⇌ FAICAR + Tetrahydrofolate in the cytosol. 10-Formyltetrahydrofolate:5'-phosphoribosyl-5-amino-4- (EC 2.1.2.3), encoded by ald:GFH31_07165.
- FAICAR → H2O + IMP in the cytosol. IMP 1,2-hydrolase (decyclizing) (EC 2.1.2.3, 3.5.4.10), encoded by ald:GFH31_07165.
- IMP + H2O + NAD ⇌ XMP + NADH + H+ in the cytosol. IMP dehydrogenase (EC 1.1.1.205), encoded by halp:DOS48_04445 or ald:GFH31_12035 or mpl:Mpal_2060.
- H2O + XMP → Phosphate + Xanthosine in the cytosol. Xanthosine 5'-Phosphate Phosphohydrolase (EC 3.1.3.5), encoded by bse:Bsel_0991 or ald:GFH31_05985 or spik:EXU85_05385.
- Xanthosine + H2O ⇌ D-Ribose + XAN in the cytosol. RXN0-363 (EC 3.2.2.1, 3.2.2.8), encoded by ald:GFH31_10610.
- XAN + Ribose 1-phosphate → Phosphate + Xanthosine in the cytosol. Xanthosine:Orthophosphate Ribosyltransferase (EC 2.4.2.-, 2.4.2.1), encoded by ald:GFH31_07835.
- PRPP + XAN → PPi + H+ + XMP in the cytosol. Xmp:Pyrophosphate Phosphoribosyltransferase (EC 2.4.2.22, 2.4.2.8), encoded by ald:GFH31_00795 or paeu:BN889_05176 or bis:DXK01_017770.
- ATP + NH3 + XMP → PPi + AMP + 3 H+ + GMP in the cytosol. Gmp Synthetase (EC 6.3.4.1, 6.3.5.2), encoded by ald:GFH31_05380.
- GMP + ATP + H+ ⇌ ADP + GDP in the cytosol. Guanylate Kinase (EC 2.7.4.8), encoded by ald:GFH31_02235.
- H2O + GMP ⇌ Phosphate + Guanosine in the cytosol. 5'-AMP nucleotidase (EC 3.1.3.5), encoded by bse:Bsel_0991 or ald:GFH31_05985 or spik:EXU85_05385.
- Guanosine + H2O ⇌ Guanine + beta-D-Ribofuranose in the cytosol. Guanosine ribohydrolase (EC 3.2.2.1), encoded by ald:GFH31_10610.
- Guanine + deoxyribose-1-phosphate → Deoxyguanosine + Phosphate in the cytosol. Deoxyguanosine:orthophosphate ribosyltransferase (EC 2.4.2.1, 2.4.2.4), encoded by ald:GFH31_07835.
- Guanine + Ribose 1-phosphate → Phosphate + Guanosine in the cytosol. Purine Nucleoside Phosphorylase (EC 2.4.2.1, 2.4.2.15), encoded by ald:GFH31_07835.
- H2O + H+ + Guanine → NH3 + XAN in the cytosol. Guanine Deaminase (EC 3.5.4.3), encoded by bis:DXK01_019480 or sdj:NCTC13534_04975.
- PRPP + Guanine → PPi + H+ + GMP in the cytosol. Diphosphate 5-Phospho-Alpha-D-Ribosyltransferase (EC 2.4.2.22, 2.4.2.7, 2.4.2.8), encoded by ald:GFH31_00795 or paeu:BN889_05176 or bis:DXK01_017770.
- Inosine + H2O ⇌ HYXN + beta-D-Ribofuranose in the cytosol. Inosinase (EC 3.2.2.1, 3.2.2.2), encoded by ald:GFH31_10610.
- HYXN + Ribose 1-phosphate → Phosphate + Inosine in the cytosol. Inosine:Phosphate Alpha-D-Ribosyltransferase (EC 2.4.2.1, 2.4.2.15), encoded by ald:GFH31_07835.
- H2O + IMP ⇌ Phosphate + Inosine in the cytosol. 5'-AMP nucleotidase (EC 3.1.3.5, 3.1.3.99), encoded by bse:Bsel_0991 or ald:GFH31_05985 or spik:EXU85_05385.
- HYXN + deoxyribose-1-phosphate → Deoxyinosine + Phosphate in the cytosol. Deoxyinosine:orthophosphate ribosyltransferase (EC 2.4.2.1, 2.4.2.4), encoded by ald:GFH31_07835.
- PRPP + HYXN → PPi + H+ + IMP in the cytosol. Hypoxanthine Phosphoribosyltransferase (EC 2.4.2.8), encoded by ald:GFH31_00795 or paeu:BN889_05176.
- GTP + L-Aspartate + IMP → Phosphate + GDP + 2 H+ + Adenylosuccinate in the cytosol. ADENYLOSUCCINATE-SYNTHASE-RXN (EC 6.3.4.4), encoded by ald:GFH31_07230.
- Adenylosuccinate ⇌ AMP + Fumarate in the cytosol. 6-N-(1,2-dicarboxyethyl)AMP AMP-lyase (EC 4.3.2.2), encoded by ald:GFH31_08690.
- SAICAR ⇌ Fumarate + AICAR in the cytosol. 6-N-(1,2-Dicarboxyethyl)Amp Amp-Lyase (EC 4.3.2.2), encoded by ald:GFH31_08690.
- H2O + Adenosine ⇌ Adenine + beta-D-Ribofuranose in the cytosol. N-Ribosyladenine Ribohydrolase (EC 3.2.2.1, 3.2.2.7), encoded by ald:GFH31_10610.
- Phosphate + Adenosine ⇌ Adenine + Ribose 1-phosphate in the cytosol. Purine Nucleoside Phosphorylase (EC 2.4.2.1), encoded by ald:GFH31_07835.
- Adenine + deoxyribose-1-phosphate → Phosphate + Deoxyadenosine in the cytosol. Deoxyadenosine:orthophosphate ribosyltransferase (EC 2.4.2.1), encoded by ald:GFH31_07835.
- Deoxyadenosine + ATP ⇌ dAMP + ADP + H+ in the cytosol. ATP:deoxyadenosine 5'-phosphotransferase (EC 2.7.1.76), encoded by ald:GFH31_07645.
- H2O + dAMP → Phosphate + Deoxyadenosine in the cytosol. 2'-Deoxyadenosine 5'-monophosphate phosphohydrolase (EC 3.1.3.5), encoded by bse:Bsel_0991 or ald:GFH31_05985 or spik:EXU85_05385.
- ATP + H+ + dAMP ⇌ ADP + dADP in the cytosol. Atp:Damp Phosphotransferase (EC 2.7.4.11, 2.7.4.3), encoded by ald:GFH31_11400.
- ADP + trdrd ⇌ dADP + H2O + trdox in the cytosol. 2'-Deoxyadenosine 5'-diphosphate:oxidized-thioredoxin (EC 1.17.4.1), encoded by erm:EYR00_05710 or ald:GFH31_07725.
- Phosphoenolpyruvate + H+ + dADP ⇌ Pyruvate + dATP in the cytosol. dATP:pyruvate 2-O-phosphotransferase (EC 2.7.1.40), encoded by ald:GFH31_00765.
- GDP + Phosphoenolpyruvate + H+ ⇌ Pyruvate + GTP in the cytosol. GTP:pyruvate 2-O-phosphotransferase (EC 2.7.1.40), encoded by ald:GFH31_00765.
- Phosphoenolpyruvate + H+ + dGDP ⇌ Pyruvate + dGTP in the cytosol. dATP:pyruvate O2-phosphotransferase (EC 2.7.1.40), encoded by ald:GFH31_00765.
- H2O + dGTP → PPi + 2 H+ + dGMP in the cytosol. 2'-Deoxyguanosine 5'-triphosphate diphosphohydrolase (EC 3.6.1.-, 3.6.1.19), encoded by acou:A5CBH24_23980 or ada:A5CPEGH6_12210.
- dGMP + ATP + H+ ⇌ dGDP + ADP in the cytosol. Dgmp Phosphotransferase (EC 2.7.4.12, 2.7.4.8), encoded by ald:GFH31_02235.
- GDP + trdrd ⇌ H2O + dGDP + trdox in the cytosol. 2'-Deoxyguanosine 5'-diphosphate:oxidized-thioredoxin (EC 1.17.4.1), encoded by erm:EYR00_05710 or ald:GFH31_07725.
- H2O + dGMP → Phosphate + Deoxyguanosine in the cytosol. 2'-Deoxyguanosine 5'-monophosphate phosphohydrolase (EC 3.1.3.5), encoded by bse:Bsel_0991 or ald:GFH31_05985 or spik:EXU85_05385.
- PRPP + Adenine → PPi + AMP + H+ in the cytosol. ADENPRIBOSYLTRAN-RXN (EC 2.4.2.7, 2.4.2.8), encoded by ald:GFH31_00795 or paeu:BN889_05176.
- H2O + ATP + L-Glutamine + XMP → PPi + AMP + L-Glutamate + 3 H+ + GMP in the cytosol. GMP synthase (EC 6.3.5.2), encoded by ald:GFH31_05380.
- H2O + ATP + L-Glutamine + N-Formyl-GAR → 5'-Phosphoribosylformylglycinamidine + ADP + Phosphate + L-Glutamate + H+ in the cytosol. Phosphoribosylformylglycinamidine Synthase (EC 6.3.5.3), encoded by ald:GFH31_09825.
- ATP + 5'-Phosphoribosylformylglycinamidine ⇌ AIR + ADP + Phosphate + H+ in the cytosol. Phosphoribosylformylglycinamidine Cyclo-Ligase (EC 6.3.3.1), encoded by ald:GFH31_07375.
- 5'-Phosphoribosyl-4-carboxy-5-aminoimidazole + ATP + L-Aspartate → SAICAR + ADP + Phosphate + 2 H+ in the cytosol. Phosphoribosylaminoimidazole-Succinocarboxamide Synthetase (EC 6.3.2.6), encoded by ald:GFH31_05470.
- ADPribose + H2O → AMP + 2 H+ + ribose-5-phosphate in the cytosol. Adp-Ribose Pyrophosphatase (EC 3.6.1.-, 3.6.1.13, 3.6.1.21), encoded by boa:Bovatus_01892.
- 2',3'-Cyclic GMP + H2O ⇌ Gp + H+ in the cytosol. 2',3'-Cyclic GMP 3'-nucleotidohydrolase (EC 3.1.4.16), encoded by bse:Bsel_0991.
- H2O + Gp → Phosphate + Guanosine in the cytosol. 3'-nucleotidase (GMP) (EC 3.1.3.6), encoded by bse:Bsel_0991.
- 2',3'-Cyclic AMP + H2O ⇌ 3'-AMP + H+ in the cytosol. 2',3'-Cyclic AMP 3'-nucleotidohydrolase (EC 3.1.4.16), encoded by bse:Bsel_0991.
- H2O + 3'-AMP → Phosphate + Adenosine in the cytosol. 3'-Adenosine monophosphate phosphohydrolase (EC 3.1.3.6), encoded by bse:Bsel_0991.
- Adenosine + ATP → ADP + AMP + H+ in the cytosol. ADENOSINE-KINASE-RXN (EC 2.7.1.20, 2.7.1.74), encoded by ald:GFH31_07645.
- H2O + AMP → Phosphate + Adenosine in the cytosol. 5'-Nucleotidase (EC 3.1.3.5), encoded by bse:Bsel_0991 or ald:GFH31_05985 or spik:EXU85_05385.
- dITP + H2O → dIMP + PPi + 2 H+ in the cytosol. 2'-Deoxyinosine-5'-triphosphate pyrophosphohydrolase (EC 3.6.1.-, 3.6.1.19), encoded by acou:A5CBH24_23980 or ada:A5CPEGH6_12210.
- XTP + H2O → PPi + 2 H+ + XMP in the cytosol. XTP pyrophosphohydrolase (EC 3.6.1.-, 3.6.1.19, 3.6.1.66), encoded by acou:A5CBH24_23980 or ada:A5CPEGH6_12210.
- H2O + GTP → PPi + 2 H+ + GMP in the cytosol. GTP diphosphohydrolase (diphosphate-forming) (EC 3.6.1.19, 3.6.1.8), encoded by acou:A5CBH24_23980 or ada:A5CPEGH6_12210.
- H2O + ITP → PPi + 2 H+ + IMP in the cytosol. Inosine 5'-triphosphate pyrophosphohydrolase (EC 3.6.1.-, 3.6.1.19, 3.6.1.8), encoded by acou:A5CBH24_23980 or ada:A5CPEGH6_12210.
- 5'-Phosphoribosyl-4-carboxy-5-aminoimidazole → 5-phosphoribosyl-5-carboxyaminoimidazole + H+ in the cytosol. 5-carboxyamino-1-(5-phospho-D-ribosyl)imidazole carboxymutase (EC 5.4.99.18), encoded by ald:GFH31_00800.
- ATP + AMP + H+ ⇌ 2 ADP in the cytosol. Adenylokinase (EC 2.7.4.3), encoded by ald:GFH31_11400.